Glycine, serine and threonine metabolism in Streptococcus sp. HSISB1
Subsystem of 1316409.3 (emmamglass/PATHGENN), a genome-scale metabolic model of Streptococcus sp. HSISB1. It holds 18 reactions and 24 genes.
The model file names no subsystems; reactions are grouped by the subsystem or pathway that their identifiers have in BiGG, VMH, KEGG or MetaCyc, so a group may be only a fragment of its pathway.
Gene identifiers with a prefix, such as hsw:Hsw_PA0101, appear to be sequence matches in KEGG and can belong to other species.

- L-Homoserine + ATP → ADP + H+ + O-Phospho-L-homoserine in the cytosol. ATP:L-homoserine O-phosphotransferase (EC 2.7.1.39), encoded by hsw:Hsw_PA0101 or sif:Sinf_1070.
- O-Phospho-L-homoserine + H2O → L-Threonine + Phosphate in the cytosol. O-Phospho-L-homoserine phospho-lyase (adding water) (EC 4.2.3.1, 4.2.99.2), encoded by sif:Sinf_0043.
- L-Threonine → NH3 + 2-Oxobutyrate in the cytosol. L-serine dehydratase (EC 4.3.1.19), encoded by sif:Sinf_0291.
- phosphoserine + H2O → Phosphate + L-Serine in the cytosol. L-O-Phosphoserine phosphohydrolase (EC 3.1.3.3), encoded by sga:GALLO_1469.
- L-Serine → NH3 + Pyruvate in the cytosol. L-Serine Ammonia-Lyase (EC 4.2.1.13, 4.3.1.17, 4.3.1.19), encoded by slu:KE3_2003 or sif:Sinf_0291 or sif:Sinf_1940.
- L-Serine + Indoleglycerol phosphate ⇌ H2O + L-Tryptophan + Glyceraldehyde3-phosphate in the cytosol. Tryptophan Synthase (EC 4.2.1.20), encoded by sif:Sinf_0465 or sif:Sinf_0464.
- L-Serine + Tetrahydrofolate ⇌ H2O + Glycine + 5-10-Methylenetetrahydrofolate in the cytosol. 5,10-Methylenetetrahydrofolate:glycine hydroxymethyltransferase (EC 2.1.2.1), encoded by sgg:SGGBAA2069_c10150.
- S-Aminomethyldihydrolipoylprotein + Tetrahydrofolate ⇌ 5-10-Methylenetetrahydrofolate + Dihydrolipolprotein + NH3 in the cytosol. S-Aminomethyldihydrolipoylprotein:(6S)-Tetrahydrofolate Aminomethyltransferase (Ammonia-Forming) (EC 2.1.2.10), encoded by now:GBF35_40055.
- NAD + Dihydrolipolprotein ⇌ Lipoylprotein + NADH + H+ in the cytosol. dihydrolipoylprotein:NAD+ oxidoreductase (EC 1.8.1.4), encoded by sga:GALLO_0870.
- ATP + L-Aspartate ⇌ ADP + 4-Phospho-L-aspartate in the cytosol. Aspartate Kinase (EC 2.7.2.4), encoded by sif:Sinf_0311.
- 4-Phospho-L-aspartate + NADPH + H+ ⇌ L-Aspartate4-semialdehyde + NADP + Phosphate in the cytosol. Aspartate-Semialdehyde Dehydrogenase (EC 1.2.1.11), encoded by kci:CKCE_0405 or sga:GALLO_1113.
- L-Glutamate + L-Aspartate4-semialdehyde ⇌ L-2,4-Diaminobutyrate + 2-Oxoglutarate in the cytosol. L-2,4-diaminobutyrate:2-oxoglutarate 4-aminotransferase (EC 2.6.1.-, 2.6.1.76), encoded by pbh:AAW51_2718.
- 2-Oxoglutarate + phosphoserine ⇌ L-Glutamate + 3-Phosphonooxypyruvate in the cytosol. 3Php Transaminase (EC 2.6.1.52), encoded by sga:GALLO_1746 or sif:Sinf_1475.
- NAD + 3-Phosphoglycerate ⇌ 3-Phosphonooxypyruvate + NADH + H+ in the cytosol. Phosphoglycerate Dehydrogenase (EC 1.1.1.95), encoded by sif:Sinf_1474.
- NAD + L-Homoserine ⇌ NADH + H+ + L-Aspartate4-semialdehyde in the cytosol. Homoserine Dehydrogenase (EC 1.1.1.3), encoded by sif:Sinf_1071.
- NADP + L-Homoserine ⇌ NADPH + H+ + L-Aspartate4-semialdehyde in the cytosol. Homoserine Dehydrogenase (EC 1.1.1.3), encoded by sif:Sinf_1071.
- Ectoine + H2O ⇌ (2S)-2-acetamido-4-aminobutanoate in the cytosol. R09800 (EC 3.5.4.44), encoded by aqt:FN924_17770 or ocn:CUC15_04445 or bcl:ABC0020.
- NAD + Glycerate ⇌ Hydroxypyruvate + NADH + H+ in the cytosol. D-Glycerate Dehydrogenase (EC 1.1.1.26, 1.1.1.29, 1.1.1.81), encoded by sgg:SGGBAA2069_c08230.

Genes: sif:Sinf_0043, slu:KE3_2003, sif:Sinf_0291, sif:Sinf_1940, sif:Sinf_0465, sif:Sinf_0464, kci:CKCE_0405, sga:GALLO_1113, hsw:Hsw_PA0101, sif:Sinf_1070, sga:GALLO_1469, pbh:AAW51_2718, now:GBF35_40055, sif:Sinf_0311, aqt:FN924_17770, ocn:CUC15_04445, bcl:ABC0020, sif:Sinf_1474, sga:GALLO_0870, sga:GALLO_1746, sif:Sinf_1475, sgg:SGGBAA2069_c10150, sif:Sinf_1071, sgg:SGGBAA2069_c08230